One subsystem of 761 (emmaatlls/git_repository_emma), a genome-scale metabolic model of an organism or community that the file does not name: 15 reactions and 14 genes.
The model file names no subsystems; reactions are grouped by the subsystem or pathway that their identifiers have in BiGG, VMH, KEGG or MetaCyc, so a group may be only a fragment of its pathway.

1. AADb
   Acetate + ATP <-> Acetyl-adenylate + Diphosphate  (cytosol)
   Genes: CMKDEE_02551 or CMKDEE_03227

2. AADa
   Acetyl-adenylate + CoA <-> Acetyl-CoA + AMP  (cytosol)
   Genes: CMKDEE_02551 or CMKDEE_03227

3. Acetaldehyde dehydrogenase (acetylating), EC 1.2.1.10
   Acetaldehyde + CoA + NAD+ <-> Acetyl-CoA + H+ + NADH  (cytosol)
   Genes: CMKDEE_01974

4. Phosphotransacetylase, EC 2.3.1.8
   Acetyl-CoA + Phosphate <-> Acetyl phosphate + CoA  (cytosol)
   Genes: CMKDEE_02791

5. Acetate kinase, EC 2.7.2.1, 2.7.2.15
   Acetate + ATP <-> Acetyl phosphate + ADP  (cytosol)
   Genes: CMKDEE_02097

6. 2-alpha-Hydroxyethylthiamine diphosphate lipoamide
   Hydroxy ethyl Thiamin diphosphate + Lipoamide <-> S-Acetyldihydrolipoamide + Thiamine diphosphate  (cytosol)
   Genes: CMKDEE_00828

7. Acetyl-CoA synthetase, EC 6.2.1.1
   Acetate + ATP + CoA -> Acetyl-CoA + AMP + Diphosphate  (cytosol)
   Genes: CMKDEE_02551 or CMKDEE_03227

8. Alcohol dehydrogenase (L-lactaldehyde), EC 1.1.1.21, 1.1.1.6, 1.1.1.78
   L-Lactaldehyde + NAD+ <-> H+ + Methylglyoxal + NADH  (cytosol)
   Genes: CMKDEE_01582 or CMKDEE_04456

9. Aldose reductase (acetol)
   Acetol cytosol + H+ + NADPH -> (S)-Propane-1,2-diol + NADP+  (cytosol)

10. D-Lactaldehyde NAD+ oxidoreductase (glutathione-formylating)
   Reduced glutathione + D-Lactaldehyde + NAD+ <-> H+ + (R)-S-Lactoylglutathione + NADH  (cytosol)
   Genes: CMKDEE_01582

11. D-lactate dehydrogenase, EC 1.1.1.28
   D-Lactate + NAD+ <-> H+ + NADH + Pyruvate  (cytosol)
   Genes: CMKDEE_03273

12. Sodium transport out via ABC system, EC 3.6.3.15, 3.6.3.7
   ATP [cytosol] + H2O [cytosol] + Sodium [cytosol] -> ADP [cytosol] + H+ [cytosol] + Sodium [extracellular space] + Phosphate [cytosol]
   Genes: CMKDEE_00073

13. Oxaloacetate decarboxylase, EC 1.1.1.38, 1.1.1.40, 4.1.1.3
   H+ + Oxaloacetate -> CO2 + Pyruvate  (cytosol)
   Genes: CMKDEE_00754

14. Alcohol dehydrogenase  reverse rxn  acetaldehyde   ethanol, EC 1.1.1.1, 1.1.1.71
   Acetaldehyde + H+ + NADH <-> Ethanol + NAD+  (cytosol)
   Genes: CMKDEE_01575 or CMKDEE_01849 or CMKDEE_01974

15. Alcohol dehydrogenase (ethanol), EC 1.1.1.1, 1.1.1.71
   Ethanol + NAD+ <-> Acetaldehyde + H+ + NADH  (cytosol)
   Genes: CMKDEE_01582 or CMKDEE_01849 or CMKDEE_01974 or CMKDEE_04364

Subsystem: Pyruvate metabolism